. (ModelSEED/MicrobiomeNotebooks): Nicotinate and nicotinamide metabolism
Organism: an organism or community that the file does not name
15 reactions and 9 genes.
The model file names no subsystems; reactions are grouped by the subsystem or pathway that their identifiers have in BiGG, VMH, KEGG or MetaCyc, so a group may be only a fragment of its pathway.

reaction | equation | compartment | EC | gene rule | PMID
Nicotinamide-D-ribonucleotide amidohydrolase | H2O + Nicotinamide ribonucleotide ⇌ NH3 + Nicotinate ribonucleotide | cytosol | 3.5.1.42 | OLPOLE_04490 | -
Nicotinate D-ribonucleotide phosphohydrolase | H2O + Nicotinate ribonucleotide → Phosphate + Nicotinate D-ribonucleoside | cytosol | 3.1.3.5 | OLPOLE_20285 | -
Nicotinate D-ribonucleoside:orthophosphate ribosyltransferase | Phosphate + Nicotinate D-ribonucleoside ⇌ H+ + Niacin + Ribose 1-phosphate | cytosol | 2.4.2.1 | OLPOLE_05275 or OLPOLE_08290 | -
nicotinic acid mononucleotide pyrophosphorylase | H2O + ATP + PRPP + Niacin → ADP + Phosphate + PPi + H+ + Nicotinate ribonucleotide | cytosol | 2.4.2.11, 6.3.4.21 | OLPOLE_05820 | -
ATP:nicotinamide-nucleotide adenylyltransferase | ATP + Nicotinate ribonucleotide ⇌ PPi + Deamido-NAD | cytosol | 2.7.7.1, 2.7.7.18 | OLPOLE_15310 | -
Deamido-NAD+:L-glutamine amido-ligase (AMP-forming) | H2O + ATP + L-Glutamine + Deamido-NAD → NAD + PPi + AMP + L-Glutamate + 2 H+ | cytosol | 6.3.5.1 | OLPOLE_12055 | -
deamido-NAD+:ammonia ligase (AMP-forming) | ATP + NH3 + Deamido-NAD → NAD + PPi + AMP + 2 H+ | cytosol | 6.3.1.5, 6.3.5.1 | OLPOLE_12055 | -
Nicotinate D-ribonucleotide:diphosphate phosphoribosyltransferase | PPi + Nicotinate ribonucleotide ⇌ PRPP + Niacin | cytosol | 2.4.2.11 | OLPOLE_05820 | -
Nicotinate-nucleotide:pyrophosphate phosphoribosyltransferase (carboxylating) | H+ + PRPP + Quinolinate → CO2 + PPi + Nicotinate ribonucleotide | cytosol | 2.4.2.19 | - | -
N-Ribosylnicotinamide:orthophosphate ribosyltransferase | Phosphate + N-Ribosylnicotinamide ⇌ H+ + Nicotinamide + Ribose 1-phosphate | cytosol | 2.4.2.1 | OLPOLE_05275 or OLPOLE_08290 | -
Nicotinamide amidohydrolase | H2O + Nicotinamide → NH3 + Niacin | cytosol | 3.5.1.19, 3.5.1.4 | OLPOLE_17290 | -
ATP:nicotinamide-nucleotide adenylyltransferase | ATP + Nicotinamide ribonucleotide → NAD + PPi | cytosol | 2.7.7.1, 2.7.7.18 | OLPOLE_15310 | -
ATP:NAD+ 2'-phosphotransferase | ATP + NAD ⇌ NADP + ADP + H+ | cytosol | 2.7.1.23 | OLPOLE_11545 | -
L-aspartate:NADP+ oxidoreductase (deaminating) | NADP + L-Aspartate → NADPH + 2 H+ + Iminoaspartate | cytosol | 1.4.1.21 | - | -
glycerone phosphate:iminosuccinate alkyltransferase (cyclizing) | Iminoaspartate + Glycerone-phosphate → 2 H2O + Phosphate + Quinolinate | cytosol | 2.5.1.72 | - | -